One subsystem of AGORA2 Escherichia coli PA31, a genome-scale metabolic model of Escherichia coli PA31, version 2.01: 4 reactions and 4 genes.

reaction | equation | compartment | EC | gene rule | PMID
Adenine Phosphoribosyltransferase | Adenine + 5-Phospho-alpha-D-ribose 1-diphosphate => AMP + Diphosphate | cytosol | 2.4.2.7, 2.4.2.8 | ECPA31_RS22140 | -
Guanine Phosphoribosyltransferase | Guanine + 5-Phospho-alpha-D-ribose 1-diphosphate => GMP + Diphosphate | cytosol | 2.4.2.22, 2.4.2.7, 2.4.2.8 | ECPA31_RS23835 or ECPA31_RS12875 | -
Hypoxanthine Phosphoribosyltransferase (Hypoxanthine) | Hypoxanthine + 5-Phospho-alpha-D-ribose 1-diphosphate => IMP + Diphosphate | cytosol | 2.4.2.8 | ECPA31_RS23835 | -
uracil phosphoribosyltransferase | 5-Phospho-alpha-D-ribose 1-diphosphate + uracil => Diphosphate + UMP | cytosol | 2.4.2.9 | ECPA31_RS09470 and unknown gene | -

Genes: ECPA31_RS22140, ECPA31_RS23835, ECPA31_RS12875, ECPA31_RS09470

Subsystem: Nucleotide salvage pathway